Path2Models BMID000000140653: Pyrimidine metabolism
Organism: Shigella flexneri 2a str. 301
86 reactions and 89 genes.
The model assigns no subsystems; reactions are grouped by the KEGG pathway of their KEGG reaction, so a group may be only a fragment of its pathway. Arrows are two-way because the pipeline did not curate directions.

reaction | equation | compartment | EC | gene rule | PMID
ATP:UMP phosphotransferase | UDP + ADP <-> ATP + UMP(2-) | intracellular | 2.7.4.14, 2.7.4.22, 2.7.4.25, 2.7.4.4 | pyrH [SF0161] or cmk [SF0906] or MetaCyc_GD39_218906_MONOMER or MetaCyc_GD39_218131_MONOMER | -
UMP:diphosphate phospho-alpha-D-ribosyltransferase | uracil + 5-phosphoribosyl diphosphate <-> diphosphate(3-) + UMP(2-) | intracellular | 2.4.2.9 | upp [SF2542] or MetaCyc_GD39_220571_MONOMER | -
Orotidine-5'-phosphate:diphosphate phospho-alpha-D-ribosyl-transferase | orotate + 5-phosphoribosyl diphosphate <-> diphosphate(3-) + orotidine 5'-phosphate(3-) | intracellular | 2.4.2.10 | pyrE [SF3681] or MetaCyc_GD39_221729_MONOMER | -
orotidine-5'-phosphate carboxy-lyase (UMP-forming) | H(+) + orotidine 5'-phosphate(3-) <-> CO(2) + UMP(2-) | intracellular | 4.1.1.23 | pyrF [SF1285] or MetaCyc_GD39_219287_MONOMER | -
ATP:uridine 5'-phosphotransferase | H(+) + ADP + UMP(2-) <-> uridine + ATP | intracellular | 2.7.1.48 | udk [SF2130] or MetaCyc_GD39_220151_MONOMER | -
UTP:uridine 5'-phosphotransferase | 2 H(+) + UDP + UMP(2-) <-> UTP (3-) + uridine | intracellular | 2.7.1.48 | udk [SF2130] | -
GTP:uridine 5'-phosphotransferase | H(+) + uridine + GTP <-> H(+) + GDP(2-) + UMP(2-) | intracellular | 2.7.1.48 | udk [SF2130] or MetaCyc_GD39_220151_MONOMER | -
GTP:cytidine 5'-phosphotransferase | H(+) + cytidine + GTP <-> H(+) + GDP(2-) + CMP | intracellular | 2.7.1.-, 2.7.1.48 | udk [SF2130] | -
ITP:uridine 5'-phosphotransferase | 2 H(+) + UMP(2-) + IDP <-> uridine + ITP(3-) | intracellular | 2.7.1.48 | udk [SF2130] | -
ITP:cytidine 5'-phosphotransferase | 2 H(+) + CMP + IDP <-> cytidine + ITP(3-) | intracellular | 2.7.1.48 | udk [SF2130] | -
ATP:cytidine 5'-phosphotransferase | H(+) + CMP + ADP <-> ATP + cytidine | intracellular | 2.7.1.-, 2.7.1.48, 2.7.1.76 | udk [SF2130] | -
UTP:cytidine 5'-phosphotransferase | 2 H(+) + UDP + CMP <-> UTP (3-) + cytidine | intracellular | 2.7.1.48 | udk [SF2130] | -
dATP:cytidine 5'-phosphotransferase | H(+) + CMP + dADP <-> dATP + cytidine | intracellular | 2.7.1.48 | udk [SF2130] | -
dGTP:cytidine 5'-phosphotransferase | 2 H(+) + CMP + dGDP <-> cytidine + dGTP(3-) | intracellular | 2.7.1.48 | udk [SF2130] | -
dTTP:cytidine 5'-phosphotransferase | 2 H(+) + dTDP + CMP <-> cytidine + dTTP(3-) | intracellular | 2.7.1.48 | udk [SF2130] | -
dCTP:cytidine 5'-phosphotransferase | 2 H(+) + CMP + dCDP <-> cytidine + dCTP(3-) | intracellular | 2.7.1.48 | udk [SF2130] | -
dUTP:cytidine 5'-phosphotransferase | 2 H(+) + CMP + dUDP <-> cytidine + dUTP(3-) | intracellular | 2.7.1.48 | udk [SF2130] | -
Cytidine-5'-monophosphate phosphohydrolase | H2O + CMP <-> cytidine + phosphate | intracellular | 3.1.3.1, 3.1.3.2, 3.1.3.5 | ushA [CP0185] or ushA [SF0425] or SF2367 or surE [SF2767] or yjjG [SF4405] | -
Cytidine aminohydrolase | H(+) + H2O + cytidine <-> NH4(+) + uridine | intracellular | 3.5.4.5 | cdd [SF2228] or MetaCyc_GD39_220249_MONOMER | -
CTP aminohydrolase | H(+) + H2O + CTP(3-) <-> UTP (3-) + NH4(+) | intracellular | 3.5.4.13 | dcd [SF2129] | -
UTP:ammonia ligase (ADP-forming) | 2 H(+) + CTP(3-) + ADP + phosphate <-> UTP (3-) + NH4(+) + ATP | intracellular | 6.3.4.2 | pyrG [SF2795] | -
dCTP aminohydrolase | H(+) + H2O + dCTP(3-) <-> NH4(+) + dUTP(3-) | intracellular | 3.5.4.13, 3.5.4.14 | dcd [SF2129] or MetaCyc_GD39_220150_MONOMER | -
dUTP:uridine 5'-phosphotransferase | 2 H(+) + dUDP + UMP(2-) <-> uridine + dUTP(3-) | intracellular | 2.7.1.48 | udk [SF2130] | -
2'-Deoxyuridine 5'-triphosphate:oxydized-thioredoxin 2'-oxidoreductase | thioredoxin disulfide + H2O + dUTP(3-) <-> UTP (3-) + thioredoxin | intracellular | 1.17.4.2 | nrdD [SF4252] | -
2'-Deoxyuridine 5'-diphosphate:oxidized-thioredoxin 2'-oxidoreductase | thioredoxin + UDP <-> thioredoxin disulfide + H2O + dUDP | intracellular | 1.17.4.1 | nrdA [SF2316] or nrdB [SF2317] or nrdE [SF2703] or nrdF [SF2704] or MetaCyc_GD39_220339_MONOMER or MetaCyc_GD39_220340_MONOMER or MetaCyc_GD39_220738_MONOMER or MetaCyc_GD39_220739_MONOMER | -
ATP:dUDP phosphotransferase | H(+) + ATP + dUDP <-> dUTP(3-) + ADP | intracellular | 2.7.4.6 | ndk [SF2564] or MetaCyc_GD39_220593_MONOMER | -
dUTP nucleotidohydrolase | H2O + dUTP(3-) <-> H(+) + diphosphate(3-) + dUMP | intracellular | 3.6.1.19, 3.6.1.23 | dut [SF3679] or yggV [SF2945] or MetaCyc_GD39_221727_MONOMER | -
ATP:dUMP phosphotransferase | dUDP + ADP <-> dUMP + ATP | intracellular | 2.7.4.14, 2.7.4.22, 2.7.4.25, 2.7.4.4, 2.7.4.9, 2.7.4.- | tmk [SF1102] | -
ATP:deoxyuridine 5'-phosphotransferase | H(+) + dUMP + ADP <-> ATP + 2'-deoxyuridine | intracellular | 2.7.1.21, 2.7.1.76 | tdk [SF1238] or MetaCyc_GD39_219240_MONOMER | -
Deoxycytidine aminohydrolase | H(+) + H2O + 2'-deoxycytidine <-> NH4(+) + 2'-deoxyuridine | intracellular | 3.5.4.14, 3.5.4.5 | cdd [SF2228] | -
deoxyuridine:orthophosphate 2-deoxy-D-ribosyltransferase | 2'-deoxyuridine + phosphate <-> uracil + 2-deoxy-alpha-D-ribose 1-phosphate(2-) | intracellular | 2.4.2.1, 2.4.2.2, 2.4.2.23, 2.4.2.4 | deoD [SF4416] or deoA [SF4414] | -
thymidine:phosphate deoxy-alpha-D-ribosyltransferase | thymidine + phosphate <-> thymine + 2-deoxy-alpha-D-ribose 1-phosphate(2-) | intracellular | 2.4.2.2, 2.4.2.4 | deoA [SF4414] or MetaCyc_GD39_222430_MONOMER | -
Uridine:phosphate alpha-D-ribosyltransferase | uridine + phosphate <-> uracil + alpha-D-ribose 1-phosphate(2-) | intracellular | 2.4.2.2, 2.4.2.3 | udp [SF3909] or MetaCyc_GD39_221945_MONOMER | -
Cytidine:orthophosphate alpha-D-ribosyltransferase | cytidine + phosphate <-> alpha-D-ribose 1-phosphate(2-) + cytosine | intracellular | 2.4.2.2 | rihB [SF2247] | -
Cytidine ribohydrolase | H2O + cytidine <-> beta-D-ribose + cytosine | intracellular | 3.2.2.1, 3.2.2.3, 3.2.2.8 | rihB [SF2247] | -
Cytosine aminohydrolase | H(+) + H2O + cytosine <-> NH4(+) + uracil | intracellular | 3.5.4.1 | - | -
R09983 | H(+) + H2O + (Z)-3-aminoacrylate <-> NH4(+) + 3-oxopropanoate | intracellular | 3.5.1.- | SF1012 | -
3-hydroxypropionate:NADP+ oxidoreductase | H(+) + 3-oxopropanoate + NADPH <-> NADP(+) + 3-hydroxypropanoate | intracellular | 1.1.1.-, 1.1.1.298 | ydfG [SF1556] or SF1011 | -
NADPH:oxidized-thioredoxin oxidoreductase | H(+) + thioredoxin disulfide + NADPH <-> thioredoxin + NADP(+) | intracellular | 1.6.4.5, 1.8.1.9 | trxB [SF0847] or MetaCyc_GD39_218847_MONOMER | -
2'-Deoxyuridine 5'-triphosphate:oxydized-thioredoxin 2'-oxidoreductase | thioredoxin + CTP(3-) <-> thioredoxin disulfide + H2O + dCTP(3-) | intracellular | 1.17.4.2 | nrdD [SF4252] | -
dCTP:uridine 5'-phosphotransferase | 2 H(+) + dCDP + UMP(2-) <-> uridine + dCTP(3-) | intracellular | 2.7.1.48 | udk [SF2130] | -
ATP:dCDP phosphotransferase | H(+) + ATP + dCDP <-> dCTP(3-) + ADP | intracellular | 2.7.4.6 | ndk [SF2564] or MetaCyc_GD39_220593_MONOMER | -
Deoxycytidine triphosphate:DNA deoxynucleotidyltransferase (DNA-directed) | diphosphate(3-) + DNA <-> dCTP(3-) + DNA | intracellular | 2.7.7.7 | dnaE [SF0174] or dnaQ [SF0200] or dnaX [SF0415] or holA [SF0641] or holB [SF1103] or holE [SF1853] or dnaN [SF3763] or polA [SF3934] or holC [SF4230] or holD [SF4403] | -
deoxythymidine triphosphate:DNA deoxynucleotidyltransferase (DNA-directed) | diphosphate(3-) + DNA <-> dTTP(3-) + DNA | intracellular | 2.7.7.7 | dnaE [SF0174] or dnaQ [SF0200] or dnaX [SF0415] or holA [SF0641] or holB [SF1103] or holE [SF1853] or dnaN [SF3763] or polA [SF3934] or holC [SF4230] or holD [SF4403] | -
dTTP:uridine 5'-phosphotransferase | 2 H(+) + dTDP + UMP(2-) <-> uridine + dTTP(3-) | intracellular | 2.7.1.48 | udk [SF2130] | -
ATP:dTDP phosphotransferase | H(+) + dTDP + ATP <-> dTTP(3-) + ADP | intracellular | 2.7.4.6 | ndk [SF2564] or MetaCyc_GD39_220593_MONOMER | -
dATP:uridine 5'-phosphotransferase | H(+) + dADP + UMP(2-) <-> dATP + uridine | intracellular | 2.7.1.48 | udk [SF2130] | -
dGTP:uridine 5'-phosphotransferase | 2 H(+) + dGDP + UMP(2-) <-> uridine + dGTP(3-) | intracellular | 2.7.1.48 | udk [SF2130] | -
Uridine 5'-monophosphate phosphohydrolase | H2O + UMP(2-) <-> uridine + phosphate | intracellular | 3.1.3.1, 3.1.3.2, 3.1.3.25, 3.1.3.31, 3.1.3.5, 3.1.4.16 | ushA [CP0185] or ushA [SF0425] or SF2367 or surE [SF2767] or yjjG [SF4405] | -
2'-Deoxycytidine diphosphate:oxidized-thioredoxin 2'-oxidoreductase | thioredoxin + CDP <-> thioredoxin disulfide + H2O + dCDP | intracellular | 1.17.4.1 | nrdA [SF2316] or nrdB [SF2317] or nrdE [SF2703] or nrdF [SF2704] | -
ATP:dCMP phosphotransferase | dCDP + ADP <-> dCMP(2-) + ATP | intracellular | 2.7.4.14, 2.7.4.25, 2.7.4.- | cmk [SF0906] or MetaCyc_GD39_218906_MONOMER | -
2'-Deoxycytidine 5'-monophosphate phosphohydrolase | H2O + dCMP(2-) <-> 2'-deoxycytidine + phosphate | intracellular | 3.1.3.-, 3.1.3.5 | ushA [CP0185] or ushA [SF0425] or SF2367 or surE [SF2767] or yjjG [SF4405] | -
dCDP nucleotidohydrolase | H2O + dCDP <-> H(+) + dCMP(2-) + phosphate | intracellular | 3.6.1.12, 3.6.1.15, 3.6.1.19, 3.6.1.6, 3.6.1.9 | cmk [SF0906] | -
uracil,FMNH2:oxygen oxidoreductase (uracil hydroxylating, ring-opening) | H(+) + (Z)-3-ureidoacrylate peracid + flavin mononucleotide <-> uracil + FMNH2 + dioxygen | intracellular | 1.14.99.46 | SF1010 or SF1015 | -
uracil hydro-lyase (adding D-ribose 5-phosphate;pseudouridine-5'-phosphate-forming) | H2O + pseudouridine 5'-phosphate(2-) <-> uracil + D-ribose 5-phosphate | intracellular | 3.2.-.-, 4.2.1.70 | yeiN [SF2250] | -
5,10-Methylenetetrahydrofolate:dUMP C-methyltransferase | (6R)-5,10-methylenetetrahydrofolate + dUMP <-> dTMP + dihydrofolate(2-) | intracellular | 2.1.1.45 | thyA [SF2837] or MetaCyc_GD39_220880_MONOMER | -
ATP:dTMP phosphotransferase | dTDP + ADP <-> dTMP + ATP | intracellular | 2.7.4.12, 2.7.4.9 | tmk [SF1102] or MetaCyc_GD39_219104_MONOMER | -
Thymidylate 5'-phosphohydrolase | H2O + dTMP <-> thymidine + phosphate | intracellular | 3.1.3.35, 3.1.3.5 | ushA [CP0185] or ushA [SF0425] or SF2367 or surE [SF2767] or yjjG [SF4405] | -
ATP:thymidine 5'-phosphotransferase | H(+) + dTMP + ADP <-> ATP + thymidine | intracellular | 2.7.1.21 | tdk [SF1238] or MetaCyc_GD39_219240_MONOMER | -
UTP:RNA uridylyltransferase | diphosphate(3-) + A 3'-phosphopolynucleotide <-> UTP (3-) + A 3'-phosphopolynucleotide | intracellular | 2.7.7.48, 2.7.7.52, 2.7.7.6 | rpoA [SF3327] or rpoZ [SF3689] or rpoB [SF4060] or rpoC [SF4061] | -
polyribonucleotide:phosphate uridylyltransferase | UDP + A 3'-phosphopolynucleotide <-> A 3'-phosphopolynucleotide + phosphate | intracellular | 2.7.7.8 | pnp [SF3205] | -
CTP:RNA cytidylyltransferase (DNA-directed) | A 3'-phosphopolynucleotide + CTP(3-) <-> diphosphate(3-) + A 3'-phosphopolynucleotide | intracellular | 2.7.7.48, 2.7.7.6 | rpoA [SF3327] or rpoZ [SF3689] or rpoB [SF4060] or rpoC [SF4061] | -
polyribonucleotide:phosphate cytidylyltransferase | CDP + A 3'-phosphopolynucleotide <-> A 3'-phosphopolynucleotide + phosphate | intracellular | 2.7.7.8 | pnp [SF3205] | -
Uridine triphosphate pyrophosphohydrolase | H(+) + diphosphate(3-) + UMP(2-) <-> UTP (3-) + H2O | intracellular | 3.1.3.31, 3.1.4.1, 3.6.1.19, 3.6.1.23, 3.6.1.8, 3.6.1.9 | mazG [SF2796] or yggV [SF2945] | -
ATP:UDP phosphotransferase | H(+) + UDP + ATP <-> UTP (3-) + ADP | intracellular | 2.7.4.6 | ndk [SF2564] or MetaCyc_GD39_220593_MONOMER | -
UTP:L-glutamine amido-ligase (ADP-forming) | 2 H(+) + CTP(3-) + ADP + L-glutamate + phosphate <-> UTP (3-) + H2O + ATP + L-glutamine zwitterion | intracellular | 6.3.4.2 | pyrG [SF2795] or MetaCyc_GD39_220834_MONOMER | -
hydrogen-carbonate:L-glutamine amido-ligase (ADP-forming, carbamate-phosphorylating) | H2O + 2 ATP + L-glutamine zwitterion + bicarbonate <-> 2 H(+) + carbamoyl phosphate(2-) + 2 ADP + L-glutamate + phosphate | intracellular | 6.3.5.5 | carA [SF0029] or carB [SF0030] or MetaCyc_GD39_218000_MONOMER or MetaCyc_GD39_218001_MONOMER | -
carbamoyl-phosphate:L-aspartate carbamoyltransferase | H(+) + N-carbamoyl-L-aspartate(2-) + phosphate <-> carbamoyl phosphate(2-) + L-aspartate(1-) | intracellular | 2.1.3.2 | pyrB [SF4245] or pyrI [SF4246] or MetaCyc_GD39_222264_MONOMER or MetaCyc_GD39_222265_MONOMER | -
UTP phosphohydrolase | H(+) + H(+) + UDP + phosphate <-> UTP (3-) + H2O | intracellular | 3.1.3.31, 3.1.3.8, 3.6.1.15, 3.6.1.28, 3.6.1.3, 3.6.1.39, 3.6.1.5, 3.6.1.6, 3.6.1.9, 3.6.3.44, 3.6.4.1, 3.6.4.12, 3.6.4.13, 3.6.4.2, 3.6.4.8, 3.6.4.9 | - | -
CTP diphosphohydrolase (diphosphate-forming) | H2O + CTP(3-) <-> H(+) + diphosphate(3-) + CMP | intracellular | 3.6.1.-, 3.6.1.19, 3.6.1.8 | mazG [SF2796] or MetaCyc_GD39_219468_MONOMER | -
UDP-glucose glucophosphohydrolase | H2O + UDP-D-glucose(2-) <-> 2 H(+) + UMP(2-) + alpha-D-glucose 1-phosphate(2-) | intracellular | 3.6.1.45, 3.6.1.8, 3.6.1.9 | mazG [SF2796] | -
UDP phosphohydrolase | UDP + H2O <-> H(+) + UMP(2-) + phosphate | intracellular | 3.1.3.31, 3.6.1.15, 3.6.1.22, 3.6.1.42, 3.6.1.5, 3.6.1.6, 3.6.1.9, 3.6.4.9 | - | -
(S)-dihydroorotate:fumarate oxidoreductase | orotate + succinate(2-) <-> (S)-dihydroorotate + fumarate(2-) | intracellular | 1.3.98.1 | pyrD [SF0946] or MetaCyc_GD39_218946_MONOMER | -
(S)-dihydroorotate amidohydrolase | H2O + (S)-dihydroorotate <-> H(+) + N-carbamoyl-L-aspartate(2-) | intracellular | 3.5.2.3 | pyrC [SF1068] or MetaCyc_GD39_219070_MONOMER | -
(S)-dihydroorotate:quinone oxidoreductase | orotate + a quinol <-> a quinone + (S)-dihydroorotate | intracellular | 1.3.5.2 | pyrD [SF0946] | -
(S)-dihydroorotate:NAD+ oxidoreductase | H(+) + NADH(2-) + orotate <-> (S)-dihydroorotate + NAD(+) | intracellular | 1.3.1.14, 1.3.3.2, 1.3.99.11 | pyrD [SF0946] | -
ATP:pseudouridine 5'-phosphotransferase | H(+) + pseudouridine 5'-phosphate(2-) + ADP <-> ATP + pseudouridine | intracellular | 2.7.1.83 | yeiC [SF2251] | -
2',3'-Cyclic UMP 3'-nucleotidohydrolase | H2O + 2',3'-cyclic UMP <-> H(+) + 3'-UMP | intracellular | 3.1.4.16 | cpdB [SF4273] | -
2',3'-Cyclic CMP 3'-nucleotidohydrolase | H2O + 2',3'-cyclic CMP <-> H(+) + 3'-CMP | intracellular | 3.1.4.16 | cpdB [SF4273] | -
(Z)-3-ureidoacrylate-peracid amidohydrolase | H2O + (Z)-3-ureidoacrylate peracid <-> H(+) + (Z)-3-aminoperacrylic acid + carbamate | intracellular | 3.5.1.-, 3.5.1.110 | SF1014 | -
R09982 | (Z)-3-aminoperacrylic acid <-> (Z)-3-aminoacrylate | intracellular | - | SF1013 | -
Ureidoacrylate amidohydrolase | H2O + (Z)-3-ureidoacrylate <-> H(+) + (Z)-3-aminoacrylate + carbamate | intracellular | 3.5.1.110 | SF1014 | -
ATP:CDP phosphotransferase | H(+) + CDP + ATP <-> CTP(3-) + ADP | intracellular | 2.7.4.3, 2.7.4.6 | ndk [SF2564] or MetaCyc_GD39_220593_MONOMER | -
CTP phosphohydrolase | H2O + CTP(3-) <-> H(+) + CDP + phosphate | intracellular | 3.1.3.2, 3.1.3.8, 3.1.4.16, 3.1.4.37, 3.6.1.15, 3.6.1.28, 3.6.1.3, 3.6.1.5, 3.6.1.6, 3.6.1.9, 3.6.3.44, 3.6.4.1, 3.6.4.12, 3.6.4.13, 3.6.4.2, 3.6.4.8, 3.6.4.9 | - | -
ATP:CMP phosphotransferase | CDP + ADP <-> ATP + CMP | intracellular | 2.7.4.14, 2.7.4.25, 2.7.4.3 | cmk [SF0906] or MetaCyc_GD39_218906_MONOMER | -
CDP phosphohydrolase | H2O + CDP <-> H(+) + CMP + phosphate | intracellular | 3.1.3.2, 3.1.3.31, 3.1.4.16, 3.1.4.37, 3.6.1.15, 3.6.1.5, 3.6.1.6, 3.6.1.9, 3.6.4.9 | - | -

Genes: nrdA, nrdB, nrdE, nrdF, MetaCyc_GD39_220339_MONOMER, MetaCyc_GD39_220340_MONOMER, MetaCyc_GD39_220738_MONOMER, MetaCyc_GD39_220739_MONOMER, pyrH, cmk, MetaCyc_GD39_218906_MONOMER, MetaCyc_GD39_218131_MONOMER, carA, carB, MetaCyc_GD39_218000_MONOMER, MetaCyc_GD39_218001_MONOMER, pyrB, pyrI, MetaCyc_GD39_222264_MONOMER, MetaCyc_GD39_222265_MONOMER, pyrC, MetaCyc_GD39_219070_MONOMER, pyrD, MetaCyc_GD39_218946_MONOMER, pyrE, MetaCyc_GD39_221729_MONOMER, pnp, rpoA, rpoZ, rpoB, rpoC, ndk, MetaCyc_GD39_220593_MONOMER, dcd, pyrG, MetaCyc_GD39_220834_MONOMER, upp, MetaCyc_GD39_220571_MONOMER, udk, MetaCyc_GD39_220151_MONOMER, ushA, SF2367, surE, yjjG, udp, MetaCyc_GD39_221945_MONOMER, cdd, MetaCyc_GD39_220249_MONOMER, rihB, trxB, MetaCyc_GD39_218847_MONOMER, nrdD, MetaCyc_GD39_220150_MONOMER, dnaE, dnaQ, dnaX, holA, holB, holE, dnaN, polA, holC, holD, dut, yggV, MetaCyc_GD39_221727_MONOMER, tmk, tdk, MetaCyc_GD39_219240_MONOMER, deoD, deoA, thyA, MetaCyc_GD39_220880_MONOMER, MetaCyc_GD39_219104_MONOMER, MetaCyc_GD39_222430_MONOMER, yeiC, pyrF, MetaCyc_GD39_219287_MONOMER, mazG, cpdB, MetaCyc_GD39_219468_MONOMER, SF1010, SF1015, SF1014, ydfG, SF1011, SF1013, SF1012, yeiN